# Cardiolipin Biosynthesis CL(16:1(9Z)/16:1(9Z)/18:2(9Z,12Z)/22:0) (SMP0098727, PW099750)

Organism: Drosophila melanogaster
Category: Metabolite Pathway / Metabolic

## Description
Cardiolipin (CL) is an important component of the inner mitochondrial membrane where it constitutes about 20% of the total lipid composition. It is essential for the optimal function of numerous enzymes that are involved in mitochondrial energy metabolism (Wikipedia). Cardiolipin biosynthesis occurs mainly in the mitochondria, but there also exists an alternative synthesis route for CDP-diacylglycerol that takes place in the endoplasmic reticulum. This second route may supplement this pathway. All membrane-localized enzymes are coloured dark green in the image. First, dihydroxyacetone phosphate (or glycerone phosphate) from glycolysis is used by the cytosolic enzyme glycerol-3-phosphate dehydrogenase [NAD(+)] to synthesize sn-glycerol 3-phosphate. Second, the mitochondrial outer membrane enzyme glycerol-3-phosphate acyltransferase esterifies an acyl-group to the sn-1 position of sn-glycerol 3-phosphate to form 1-acyl-sn-glycerol 3-phosphate (lysophosphatidic acid or LPA). Third, the enzyme 1-acyl-sn-glycerol-3-phosphate acyltransferase converts LPA into phosphatidic acid (PA or 1,2-diacyl-sn-glycerol 3-phosphate) by esterifying an acyl-group to the sn-2 position of the glycerol backbone. PA is then transferred to the inner mitochondrial membrane to continue cardiolipin synthesis. Fourth, magnesium-dependent phosphatidate cytidylyltransferase catalyzes the conversion of PA into CDP-diacylglycerol. Fifth, CDP-diacylglycerol--glycerol-3-phosphate 3-phosphatidyltransferase synthesizes phosphatidylglycerophosphate (PGP). Sixth, phosphatidylglycerophosphatase and protein-tyrosine phosphatase dephosphorylates PGP to form phosphatidylglycerol (PG). Last, cardiolipin synthase catalyzes the synthesis of cardiolipin by transferring a phosphatidyl group from a second CDP-diacylglycerol to PG. It requires a divalent metal cation cofactor.

## Proteins
Phosphatidate cytidylyltransferase (CdsA-RA, B6IDT4); BcDNA.GH07066 (mino, Q9Y137); 1-acyl-sn-glycerol-3-phosphate acyltransferase (Agpat1, Q9VYJ4); Glycerol-3-phosphate dehydrogenase [NAD(+)], cytoplasmic (Gpdh, Q9VML0); CDP-diacylglycerol--glycerol-3-phosphate 3-phosphatidyltransferase (PL D, Q9VE36); Phosphatidylglycerophosphatase and protein-tyrosine phosphatase 1 (PTPMT1, Q9VCI6); Probable cardiolipin synthase (CMP-forming) (CLS, Q9VBN4)

## Metabolites
CDP-DG(16:1(9Z)/16:1(9Z)); CDP-DG(18:2(9Z,12Z)/22:0); CL(16:1(9Z)/16:1(9Z)/18:2(9Z,12Z)/22:0); Coenzyme A; Cytidine monophosphate; Cytidine triphosphate; Dihydroxyacetone phosphate; Glycerol 3-phosphate; Hydrogen Ion; LPA(16:1(9Z)/0:0); NAD; NADH; PA(16:1(9Z)/16:1(9Z)); PG(16:1(9Z)/16:1(9Z)); PGP(16:1(9Z)/16:1(9Z)); Palmitoleyl-CoA; Phosphate; Pyrophosphate; Water

## Steps
1. NADH + Dihydroxyacetone phosphate + Hydrogen Ion => NAD + Glycerol 3-phosphate; catalyst: Glycerol-3-phosphate dehydrogenase [NAD(+)], cytoplasmic (Gpdh)
2. Palmitoleyl-CoA + Glycerol 3-phosphate => Coenzyme A + LPA(16:1(9Z)/0:0); catalyst: BcDNA.GH07066 (mino)
3. LPA(16:1(9Z)/0:0) + Palmitoleyl-CoA => Coenzyme A + PA(16:1(9Z)/16:1(9Z)); catalyst: 1-acyl-sn-glycerol-3-phosphate acyltransferase (Agpat1)
4. Transport: PA(16:1(9Z)/16:1(9Z)) [Mitochondrial Outer Membrane] => PA(16:1(9Z)/16:1(9Z)) [Mitochondrial Inner Membrane]
5. Cytidine triphosphate + PA(16:1(9Z)/16:1(9Z)) => CDP-DG(16:1(9Z)/16:1(9Z)) + Pyrophosphate; catalyst: Phosphatidate cytidylyltransferase (CdsA-RA); EC 2.7.7.41
6. CDP-DG(16:1(9Z)/16:1(9Z)) + Glycerol 3-phosphate => Cytidine monophosphate + PGP(16:1(9Z)/16:1(9Z)); catalyst: CDP-diacylglycerol--glycerol-3-phosphate 3-phosphatidyltransferase (PL D); EC 2.7.8.5
7. PGP(16:1(9Z)/16:1(9Z)) + Water => PG(16:1(9Z)/16:1(9Z)) + Phosphate; catalyst: Phosphatidylglycerophosphatase and protein-tyrosine phosphatase 1 (PTPMT1)
8. CDP-DG(18:2(9Z,12Z)/22:0) + PG(16:1(9Z)/16:1(9Z)) => Cytidine monophosphate + CL(16:1(9Z)/16:1(9Z)/18:2(9Z,12Z)/22:0); catalyst: Probable cardiolipin synthase (CMP-forming) (CLS)

## Linked pathways
Glycolysis via Dihydroxyacetone phosphate

## References
PMID 21676256, PMID 22409430, PMID 21985965, PMID 10731132, PMID 12537568, PMID 12537572